Generated by homology with MetaCyc database (JunGeng/Microbiota-D3): L-histidine biosynthesis
Organism: Amedibacillus dolichus DSM 3991
9 reactions and 7 genes.

1. phosphoribosyl-ATP pyrophosphatase;phosphoribosyl-ATP pyrophosphohydrolase (HISTPRATPHYD-RXN), EC 3.6.1.31
   1-(5-phospho-beta-D-ribosyl)-ATP + H2O => 1-(5-phospho-beta-D-ribosyl)-AMP + diphosphate + 2 H+  (system)
   Genes: WP_040462772.1

2. phosphoribosyl-AMP cyclohydrolase (HISTCYCLOHYD-RXN), EC 3.5.4.19
   1-(5-phospho-beta-D-ribosyl)-AMP + H2O => 1-(5-phospho-beta-D-ribosyl)-5-[(5-phosphoribosylamino)methylideneamino]imidazole-4-carboxamide  (system)
   Genes: WP_040462772.1

3. N1-((5'-phosphoribosyl)-formimino)-5-iminoimidazole-4-carboxyamide ribonucleotide isomerase;1-(5-phosphoribosyl)-5-[(5-phosphoribosylamino)methylideneamino]imidazole-4-carboxamide isomerase;phosphoribosyl-formimino-5-aminoimidazole-4-carboxamide ribonucleotide isomerase (PRIBFAICARPISOM-RXN), EC 5.3.1.16
   1-(5-phospho-beta-D-ribosyl)-5-[(5-phosphoribosylamino)methylideneamino]imidazole-4-carboxamide => phosphoribulosylformimino-AICAR-phosphate  (system)
   Genes: hisA [WP_004797452.1]

4. imidazole-glycerol-phosphate synthase;imidazole glycerol phosphate synthase (GLUTAMIDOTRANS-RXN), EC 4.3.2.10
   L-glutamine + phosphoribulosylformimino-AICAR-phosphate => 5-amino-1-(5-phospho-D-ribosyl)imidazole-4-carboxamide + D-erythro-imidazole-glycerol-phosphate + L-glutamate + H+  (system)
   Genes: hisF [WP_004797453.1] or hisH [WP_022420980.1]

5. imidazoleglycerol-phosphate dehydratase;imidazoleglycerolphosphate dehydratase;imidazoleglycerol phosphate dehydratase (IMIDPHOSDEHYD-RXN), EC 4.2.1.19
   D-erythro-imidazole-glycerol-phosphate => imidazole acetol-phosphate + H2O  (system)
   Genes: hisB [WP_004797450.1]

6. histidinol-phosphate aminotransferase;histidinol phosphate aminotransferase;L-histidinol-phosphate:2-oxoglutarate aminotransferase (HISTAMINOTRANS-RXN), EC 2.6.1.9
   2-oxoglutarate + L-histidinol phosphate <=> L-glutamate + imidazole acetol-phosphate  (system)
   Genes: hisC [WP_004797449.1]

7. L-histidinol-phosphate phosphatase;histidinol-phosphatase;histidinol phosphate phosphatase (HISTIDPHOS-RXN), EC 3.1.3.15
   L-histidinol phosphate + H2O => histidinol + phosphate  (system)
   Genes: hisB [WP_004797450.1]

8. histidinol dehydrogenase (HISTOLDEHYD-RXN)
   histidinol + NAD+ <=> histidinal + NADH + H+  (system)
   Genes: hisD [WP_004797448.1]
   Evidence: PMID 8037463, 22303266

9. histidinol dehydrogenase;histidinal dehydrogenase (HISTALDEHYD-RXN)
   histidinal + NAD+ + H2O => L-histidine + NADH + 2 H+  (system)
   Genes: hisD [WP_004797448.1]
   Evidence: PMID 8037463, 22303266